Path2Models BMID000000140236: Ubiquinone and other terpenoid-quinone biosynthesis
Organism: Azospira oryzae (strain ATCC BAA-33 / DSM 13638 / PS)
30 reactions and 26 genes.
The model assigns no subsystems; reactions are grouped by the KEGG pathway of their KEGG reaction, so a group may be only a fragment of its pathway. Arrows are two-way because the pipeline did not curate directions.

1. 4-(2-carboxyphenyl)-4-oxobutanoyl-CoA dehydratase (cyclizing), EC 4.1.3.36
   H2O + 1,4-dihydroxy-2-naphthoyl-CoA(4-) <-> H(+) + 4-(2'-carboxyphenyl)-4-oxobutyryl-CoA  (intracellular)
   Genes: Dsui_2913 or MetaCyc_GHAS_2912_MONOMER

2. O-Succinylbenzoate:CoA ligase (AMP-forming), EC 6.2.1.26
   diphosphate(3-) + AMP + 4-(2'-carboxyphenyl)-4-oxobutyryl-CoA <-> CoA + 2-succinatobenzoate + ATP  (intracellular)
   Genes: Dsui_2920

3. (1R,6R)-6-hydroxy-2-succinylcyclohexa-2,4-diene-1-carboxylate hydrolyase (2-succinylbenzoate-forming), EC 4.2.1.113
   2-succinatobenzoate + H2O <-> (1R,6R)-2-(3-carboxylatopropanoyl)-6-hydroxycyclohexa-2,4-diene-1-carboxylate  (intracellular)
   Genes: MetaCyc_GHAS_2914_MONOMER

4. S-adenosyl-L-methionine:3-(all-trans-octaprenyl)benzene-1,2-diol 2-O-methyltransferase, EC 2.1.1.222, 2.1.1.64
   H(+) + 2-methoxy-6-(all-trans-octaprenyl)phenol + S-adenosyl-L-homocysteine <-> S-adenosyl-L-methionine + 3-(all-trans-octaprenyl)benzene-1,2-diol  (intracellular)
   Genes: Dsui_1934 or MetaCyc_GHAS_1934_MONOMER

5. R04987, EC 1.14.13.-
   3-(all-trans-octaprenyl)benzene-1,2-diol + H2O + NADP(+) <-> H(+) + 2-octaprenylphenol + dioxygen + NADPH  (intracellular)
   Genes: Dsui_0672 or MetaCyc_GHAS_609_MONOMER or MetaCyc_GHAS_672_MONOMER

6. 3-octaprenyl-4-hydroxybenzoate carboxy-lyase, EC 4.1.1.-
   H(+) + 4-hydroxy-3-octaprenylbenzoate <-> CO(2) + 2-octaprenylphenol  (intracellular)
   Genes: Dsui_0302 or Dsui_0993 or MetaCyc_GHAS_302_MONOMER or MetaCyc_GHAS_993_MONOMER

7. 2-succinyl-5-enolpyruvyl-6-hydroxy-3-cyclohexene-1-carboxylate synthase, EC 2.2.1.9
   H(+) + 2-oxoglutarate + isochorismate(2-) <-> CO(2) + 2-succinyl-5-enolpyruvyl-6-hydroxy-3-cyclohexene-1-carboxylate  (intracellular)
   Genes: Dsui_2922

8. 4-hydroxy-3-polyprenylbenzoate carboxy-lyase, EC 4.1.1.-
   H(+) + 4-Hydroxy-3-polyprenylbenzoate <-> CO(2) + 2-Polyprenylphenol  (intracellular)
   Genes: Dsui_0302 or Dsui_0993

9. 2-polyprenylphenol,NADPH:oxygen oxidoreductase (6-hydroxylating)
   H2O + NADP(+) + 2-Polyprenyl-6-hydroxyphenol <-> H(+) + dioxygen + 2-Polyprenylphenol + NADPH  (intracellular)
   Genes: Dsui_0672

10. R08775, EC 1.14.13.-
   H2O + NADP(+) + 2-Polyprenyl-3-methyl-5-hydroxy-6-methoxy-1,4-benzoquinone <-> H(+) + dioxygen + NADPH + 2-Polyprenyl-3-methyl-6-methoxy-1,4-benzoquinone  (intracellular)
   Genes: Dsui_1328

11. R08774, EC 2.1.1.201
   S-adenosyl-L-homocysteine + 2-Polyprenyl-3-methyl-6-methoxy-1,4-benzoquinone <-> S-adenosyl-L-methionine + 2-Polyprenyl-6-methoxy-1,4-benzoquinone  (intracellular)
   Genes: Dsui_0861

12. R08773, EC 1.14.13.-
   H2O + 2-Polyprenyl-6-methoxy-1,4-benzoquinone <-> dioxygen + 2-Polyprenyl-6-methoxyphenol  (intracellular)
   Genes: Dsui_1592

13. S-adenosyl-L-methionine:3-polyprenylcatechol 1-O-methyltransferase, EC 2.1.1.222
   H(+) + S-adenosyl-L-homocysteine + 2-Polyprenyl-6-methoxyphenol <-> S-adenosyl-L-methionine + 2-Polyprenyl-6-hydroxyphenol  (intracellular)
   Genes: Dsui_1934

14. R08781, EC 2.1.1.114, 2.1.1.64
   S-adenosyl-L-homocysteine + Ubiquinone <-> S-adenosyl-L-methionine + 2-Polyprenyl-3-methyl-5-hydroxy-6-methoxy-1,4-benzoquinone  (intracellular)
   Genes: Dsui_1934

15. R05614, EC 2.1.1.64
   H(+) + S-adenosyl-L-homocysteine + Ubiquinone-8 <-> S-adenosyl-L-methionine + 5-hydroxy-6-methoxy-3-methyl-2-octaprenyl-1,4-benzoquinone  (intracellular)
   Genes: Dsui_1934

16. R06859, EC 2.1.1.163
   H(+) + Phylloquinone + S-adenosyl-L-homocysteine <-> S-adenosyl-L-methionine + demethylphylloquinone  (intracellular)
   Genes: Dsui_0861

17. R06858, EC 2.5.1.-
   1,4-dihydroxy-2-naphthoate + Phytyl diphosphate <-> diphosphate(3-) + CO(2) + demethylphylloquinone  (intracellular)
   Genes: Dsui_3320

18. all-trans-polyprenyl diphosphate:1,4-dihydroxy-2-naphthoate polyprenyltransferase, EC 2.5.1.74
   1,4-dihydroxy-2-naphthoate + all-trans-Octaprenyl diphosphate <-> diphosphate(3-) + CO(2) + 2-Demethylmenaquinone  (intracellular)
   Genes: Dsui_3320

19. S-adenosyl-L-methione:demethylmenaquinone methyltransferase, EC 2.1.1.163
   H(+) + S-adenosyl-L-homocysteine + Menaquinone <-> S-adenosyl-L-methionine + 2-Demethylmenaquinone  (intracellular)
   Genes: Dsui_0861

20. methyltransferase, EC 2.1.1.163, 2.1.1.201
   H(+) + S-adenosyl-L-homocysteine + 2-Octaprenyl-3-methyl-6-methoxy-1,4-benzoquinone <-> S-adenosyl-L-methionine + 6-methoxy-2-octaprenyl-1,4-benzoquinone  (intracellular)
   Genes: Dsui_0861

21. R04989, EC 1.14.13.-
   2-methoxy-6-(all-trans-octaprenyl)phenol + dioxygen + NADPH <-> 6-methoxy-2-octaprenyl-1,4-benzoquinone + H2O + NADP(+)  (intracellular)
   Genes: Dsui_1592

22. R04984, EC 1.14.13.-
   H(+) + H2O + NADP(+) + 2-Hexaprenyl-3-methyl-5-hydroxy-6-methoxy-1,4-benzoquinone <-> H(+) + dioxygen + NADPH + 2-Hexaprenyl-3-methyl-6-methoxy-1,4-benzoquinone  (intracellular)
   Genes: Dsui_1328

23. 4-Hydroxyphenylpyruvate:oxygen oxidoreductase (hydroxylating,decarboxylating), EC 1.13.11.27
   CO(2) + homogentisate <-> 3-(4-hydroxyphenyl)pyruvate + dioxygen  (intracellular)

24. L-tyrosine:2-oxoglutarate aminotransferase, EC 2.6.1.1, 2.6.1.5, 2.6.1.57, 2.6.1.9
   2-oxoglutarate + L-tyrosine zwitterion <-> 3-(4-hydroxyphenyl)pyruvate + L-glutamate  (intracellular)
   Genes: Dsui_1414 or Dsui_1904 or Dsui_2433

25. Polyisopentenylpyrolinate:4-hydroxybenzoate nonaprenyltransferase, EC 2.5.1.-, 2.5.1.39
   H(+) + diphosphate(3-) + 4-Hydroxy-3-polyprenylbenzoate <-> 4-hydroxybenzoate + all-trans-Polyprenyl diphosphate  (intracellular)
   Genes: Dsui_0303

26. chorismate pyruvate-lyase (4-hydroxybenzoate-forming), EC 4.1.3.40
   4-hydroxybenzoate + pyruvate <-> chorismate(2-)  (intracellular)
   Genes: Dsui_3290

27. chorismate hydroxymutase, EC 5.4.4.2, 5.4.99.6
   chorismate(2-) <-> isochorismate(2-)  (intracellular)
   Genes: Dsui_2921 or MetaCyc_GHAS_2920_MONOMER

28. all-trans-octaprenyl-diphosphate:4-hydroxybenzoate 3-octaprenyltransferase, EC 2.5.1.-, 2.5.1.39
   4-hydroxybenzoate + all-trans-Octaprenyl diphosphate <-> diphosphate(3-) + 4-hydroxy-3-octaprenylbenzoate  (intracellular)
   Genes: Dsui_0303 or MetaCyc_GHAS_303_MONOMER

29. R05616, EC 2.5.1.-, 2.5.1.39
   all-trans-Hexaprenyl diphosphate + 4-hydroxybenzoate <-> diphosphate(3-) + 3-hexaprenyl-4-hydroxybenzoate  (intracellular)

30. solanesyl-diphosphate:4-hydroxybenzoate nonaprenyltransferase, EC 2.5.1.39
   H(+) + diphosphate(3-) + nonaprenyl-4-hydroxybenzoate <-> 4-hydroxybenzoate + Solanesyl diphosphate  (intracellular)

Genes: Dsui_2913, MetaCyc_GHAS_2912_MONOMER, Dsui_2920, Dsui_2922, Dsui_1934, MetaCyc_GHAS_1934_MONOMER, Dsui_0672, MetaCyc_GHAS_609_MONOMER, MetaCyc_GHAS_672_MONOMER, Dsui_0302, Dsui_0993, MetaCyc_GHAS_302_MONOMER, MetaCyc_GHAS_993_MONOMER, Dsui_3290, Dsui_2921, MetaCyc_GHAS_2920_MONOMER, Dsui_0303, MetaCyc_GHAS_303_MONOMER, Dsui_0861, Dsui_3320, Dsui_1328, Dsui_1592, Dsui_1414, Dsui_1904, Dsui_2433, MetaCyc_GHAS_2914_MONOMER